A KEGG organism pathway
Organism: Flavobacterium psychrophilum V4-24 (Prokaryotes > Bacteria > Bacteroidota > Flavobacterium)
The steps and any description are KEGG's general ones. This genome's genes are matched to them by orthology.
Only part of this genome's gene assignments is listed here.

## Reactions
- Taurine => 5-L-Glutamyl-taurine. (5-L-Glutamyl)-peptide + Taurine <=> Peptide + 5-L-Glutamyl-taurine (R01687, EC 2.3.2.2). Catalysed by gamma-glutamyltranspeptidase / glutathione hydrolase: IA04_08280.
- L-Alanine <=> Pyruvate. L-Alanine + NAD+ + H2O <=> Pyruvate + Ammonia + NADH + H+ (R00396, EC 1.4.1.1). Catalysed by alanine dehydrogenase: IA04_04970.

Name of this pathway: Taurine and hypotaurine metabolism - Flavobacterium psychrophilum V4-24
KEGG pathway fpw00430
Class: Metabolism > Metabolism of other amino acids
